One subsystem of SRR9220611.asm1 (Gibbons-Lab/2021_microbiome_course_data), a genome-scale metabolic model of an organism or community that the file does not name: 60 reactions and 118 genes.
The model file names no subsystems; reactions are grouped by the subsystem or pathway that their identifiers have in BiGG, VMH, KEGG or MetaCyc, so a group may be only a fragment of its pathway.

- ADP [cytosol] + 4 H+ [periplasm] + Phosphate [cytosol] ⇌ ATP [cytosol] + H2O [cytosol] + 3 H+ [cytosol]. ATP synthase (four protons for one ATP) (periplasm) (EC 3.6.3.14), encoded by (k141_62_18 and k141_62_19 and k141_62_20 and k141_62_21 and k141_62_22 and k141_62_23 and k141_62_24 and k141_62_25) or (k141_62_17 and k141_62_18 and k141_62_19 and k141_62_20 and k141_62_21 and k141_62_22 and k141_62_23 and k141_62_24 and k141_62_25).
- ATP [cytosol] + Calcium [extracellular space] + H2O [cytosol] → ADP [cytosol] + Calcium [cytosol] + H+ [cytosol] + Phosphate [cytosol]. Calcium transport via ABC system (EC 3.6.3.8), encoded by k141_79_12.
- 2 Ferrocytochrome c C42H53FeN8O6S2 + 0.5 O2 → 2 Ferricytochrome c C42H52FeN8O6S2 + H2O in the cytosol. CYO1b, encoded by k141_108_63 and k141_108_64.
- 2 H+ [cytosol] + 0.5 O2 [cytosol] + Ubiquinol-8 [cytosol] → H2O [cytosol] + 2 H+ [extracellular space] + Ubiquinone-8 [cytosol]. Cytochrome oxidase bd (ubiquinol-8: 2 protons), encoded by k141_73_10 or (k141_73_10 and k141_88_22) or (k141_108_62 and k141_108_63 and k141_108_64 and k141_108_65 and k141_108_66 and k141_13_38 and k141_73_10) or (k141_108_62 and k141_108_63 and k141_108_64 and k141_108_65 and k141_108_66 and k141_73_10 and k141_73_11).
- 2 H+ [cytosol] + 0.5 O2 [cytosol] + Ubiquinol-8 [cytosol] → H2O [cytosol] + 2 H+ [periplasm] + Ubiquinone-8 [cytosol]. Cytochrome oxidase bd (ubiquinol-8: 2 protons) (periplasm), encoded by (k141_13_37 and k141_13_38) or (k141_73_10 and k141_73_11) or (k141_73_10 and k141_73_11 and k141_73_9).
- 4 H+ [cytosol] + 0.5 O2 [cytosol] + Ubiquinol-8 [cytosol] → H2O [cytosol] + 4 H+ [periplasm] + Ubiquinone-8 [cytosol]. Cytochrome oxidase bo3 (ubiquinol-8: 4 protons) (periplasm), encoded by k141_108_62 and k141_108_63 and k141_108_64 and k141_108_65.
- 2 Ferrocytochrome c C42H53FeN8O6S2 [cytosol] + 2 H+ [cytosol] + 0.5 O2 [cytosol] → 2 Ferricytochrome c C42H52FeN8O6S2 [cytosol] + H2O [cytosol] + 2 H+ [periplasm]. Cytochrome c oxidase aa3  2 protons1 electron    periplasm, encoded by k141_108_63 and k141_108_64.
- Formate [periplasm] + 2 H+ [cytosol] + Ubiquinone-8 [cytosol] → CO2 [periplasm] + H+ [periplasm] + Ubiquinol-8 [cytosol]. Formate dehydrogenase (quinone-8) (periplasm), encoded by (k141_57_25 and k141_57_26) or (k141_17_20 and k141_17_21 and k141_17_22) or (k141_17_22 and k141_57_25 and k141_57_26) or (k141_57_25 and k141_57_26 and k141_57_27).
- Formate [periplasm] + 2 H+ [cytosol] + Ubiquinone-8 [cytosol] → CO2 [cytosol] + H+ [periplasm] + Ubiquinol-8 [cytosol]. Formate dehydrogenase (quinone-8) (periplasm) (EC 1.2.2.1), encoded by (k141_17_20 and k141_17_21 and k141_17_22) or (k141_57_25 and k141_57_26 and k141_57_27).
- Glycerol 3-phosphate + Ubiquinone-8 → Dihydroxyacetone phosphate + Ubiquinol-8 in the cytosol. Glycerol-3-phosphate dehydrogenase (ubiquinone-8), encoded by k141_22_113 or (k141_59_6 and k141_59_7) or (k141_59_6 and k141_59_7 and k141_59_8).
- D-Glucose [periplasm] + H2O [periplasm] + Ubiquinone-8 [cytosol] → D-Gluconate [periplasm] + H+ [periplasm] + Ubiquinol-8 [cytosol]. Glucose dehydrogenase (ubiquinone-8 as acceptor) (periplasm), encoded by k141_23_50 or k141_79_296.
- Hydrogen [cytosol] + 2 H+ [cytosol] + Ubiquinone-8 [cytosol] → 2 H+ [periplasm] + Ubiquinol-8 [cytosol]. Hydrogenase (ubiquinone-8: 2 protons) (periplasm), encoded by (k141_13_43 and k141_13_44) or (k141_71_124 and k141_71_127) or (k141_13_42 and k141_13_43 and k141_13_44) or (k141_71_124 and k141_71_125 and k141_71_126 and k141_71_127) or (k141_71_447 and k141_71_448 and k141_71_449 and k141_71_450 and k141_71_451 and k141_71_452) or (k141_71_447 and k141_71_448 and k141_71_449 and k141_71_451 and k141_71_452 and k141_94_36).
- D-Lactate + Ubiquinone-8 → Pyruvate + Ubiquinol-8 in the cytosol. D-lactate dehydrogenase, encoded by k141_59_118 or (k141_71_149 and k141_71_150 and k141_71_151).
- H2O + Pyruvate + Ubiquinone-8 → Acetate + CO2 + Ubiquinol-8 in the cytosol. Pyruvate oxidase, encoded by k141_23_12.
- L-Lactate + Ubiquinone-8 → Pyruvate + Ubiquinol-8 in the cytosol. L-Lactate dehydrogenase (ubiquinone) (EC 1.1.2.3), encoded by k141_83_87 or (k141_85_24 and k141_85_25 and k141_85_26).
- 4 H+ [cytosol] + Nicotinamide adenine dinucleotide - reduced [cytosol] + Ubiquinone-8 [cytosol] → 3 H+ [periplasm] + Nicotinamide adenine dinucleotide [cytosol] + Ubiquinol-8 [cytosol]. NADH dehydrogenase (ubiquinone-8 & 3 protons) (periplasm) (EC 1.6.5.3), encoded by (k141_105_149 and k141_105_150 and k141_105_151 and k141_105_152 and k141_105_153 and k141_105_155 and k141_105_156 and k141_105_157 and k141_105_158 and k141_105_159 and k141_105_160) or (k141_105_149 and k141_105_150 and k141_105_151 and k141_105_152 and k141_105_153 and k141_105_154 and k141_105_155 and k141_105_156 and k141_105_157 and k141_105_158 and k141_105_159 and k141_105_160 and k141_105_161).
- H+ + Nicotinamide adenine dinucleotide - reduced + Ubiquinone-8 → Nicotinamide adenine dinucleotide + Ubiquinol-8 in the cytosol. NADH dehydrogenase (ubiquinone-8 ), encoded by k141_105_161 or k141_13_20 or k141_62_43 or k141_79_222 or k141_81_83 or (k141_105_149 and k141_105_150 and k141_105_151 and k141_105_152 and k141_105_153 and k141_105_154 and k141_105_155 and k141_105_156 and k141_105_157 and k141_105_158 and k141_105_159 and k141_105_160 and k141_105_161) or (k141_105_149 and k141_105_150 and k141_105_151 and k141_105_152 and k141_105_153 and k141_105_154 and k141_105_155 and k141_105_156 and k141_105_157 and k141_105_158 and k141_105_159 and k141_105_160 and k141_105_161 and k141_81_83).
- H+ + Nicotinamide adenine dinucleotide phosphate - reduced + Ubiquinone-8 → Nicotinamide adenine dinucleotide phosphate + Ubiquinol-8 in the cytosol. NADPH Quinone Reductase (Ubiquinone-8), encoded by k141_52_115 or k141_71_101.
- Nicotinamide adenine dinucleotide + Nicotinamide adenine dinucleotide phosphate - reduced → Nicotinamide adenine dinucleotide - reduced + Nicotinamide adenine dinucleotide phosphate in the cytosol. NAD transhydrogenase (EC 1.6.1.1, 1.6.1.2, 1.6.1.3), encoded by k141_29_367 or k141_57_96 or (k141_29_367 and k141_29_368).
- 2 H+ [cytosol] + Nitrate [cytosol] + Ubiquinol-8 [cytosol] → H2O [cytosol] + 2 H+ [extracellular space] + Nitrite [cytosol] + Ubiquinone-8 [cytosol]. Nitrate reductase (Ubiquinol-8), encoded by k141_97_62 or (k141_17_29 and k141_17_30 and k141_17_32).
- 5 H+ + 3 Nicotinamide adenine dinucleotide - reduced + Nitrite → 2 H2O + 3 Nicotinamide adenine dinucleotide + Ammonium in the cytosol. Nitrite Reductase (NADH) (EC 1.7.1.15, 1.7.1.4), encoded by k141_22_168 or (k141_22_167 and k141_22_168).
- 2 H+ [cytosol] + Nitrate [cytosol] + Ubiquinol-8 [cytosol] → H2O [cytosol] + 2 H+ [periplasm] + Nitrite [cytosol] + Ubiquinone-8 [cytosol]. Nitrate reductase (Ubiquinol-8) (periplasm), encoded by (k141_17_29 and k141_17_30 and k141_17_31 and k141_17_32) or (k141_97_62 and k141_97_63 and k141_97_64 and k141_97_65).
- ATP + Phosphate → ADP + Diphosphate in the cytosol. Polyphosphate kinase, encoded by k141_94_50.
- ATP + Diphosphate → ADP + Inorganic triphosphate in the cytosol. Polyphosphate kinase, encoded by k141_94_50.
- 2 O2 + Ubiquinol-8 → 2 H+ + 2 Superoxide anion + Ubiquinone-8 in the cytosol. Quinol monooxygenase (Ubiquinol-8), encoded by k141_71_100.
- Flavin adenine dinucleotide reduced + Ubiquinone-8 → Flavin adenine dinucleotide oxidized + Ubiquinol-8 in the cytosol. Succinate dehyrdogenase, encoded by k141_79_218 or (k141_73_28 and k141_73_29 and k141_73_30 and k141_73_31).
- Ubiquinone-8 + Succinate → Fumarate + Ubiquinol-8 in the cytosol. Succinate dehydrogenase (irreversible), encoded by (k141_73_28 and k141_73_29) or (k141_73_28 and k141_73_29 and k141_73_31) or (k141_73_28 and k141_73_29 and k141_73_30 and k141_73_31).
- Ubiquinol-8 [cytosol] + Tetrathionate [periplasm] → 2 H+ [periplasm] + Ubiquinone-8 [cytosol] + 2 Thiosulfate [periplasm]. Tetrathionate Dehydrogenase ubiquinone 8  periplasm, encoded by k141_52_93.
- 2 H+ [periplasm] + Menaquinol 8 [cytosol] + Thiosulfate [periplasm] → Hydrogen sulfide [periplasm] + 2 H+ [cytosol] + Menaquinone 8 [cytosol] + Sulfite [periplasm]. Thiosulfate Dehydrogenase menaquinone 8  periplasm, encoded by k141_29_299 and k141_29_300 and k141_88_29.
- Formate [periplasm] + 2 H+ [cytosol] + Menaquinone 8 [cytosol] → CO2 [periplasm] + H+ [periplasm] + Menaquinol 8 [cytosol]. Formate Dehydrogenase (menaquinone-8) (periplasm), encoded by (k141_57_25 and k141_57_26) or (k141_17_20 and k141_17_21 and k141_17_22) or (k141_17_22 and k141_57_25 and k141_57_26) or (k141_57_25 and k141_57_26 and k141_57_27).
- 2 H+ [cytosol] + Menaquinol 8 [cytosol] + 0.5 O2 [cytosol] → H2O [cytosol] + 2 H+ [periplasm] + Menaquinone 8 [cytosol]. Cytochrome oxidase bd (menaquinol-8: 2 protons) (periplasm), encoded by (k141_13_37 and k141_13_38) or (k141_73_10 and k141_73_11) or (k141_73_10 and k141_73_11 and k141_88_21 and k141_88_22).
- Formate [periplasm] + 2 H+ [cytosol] + Menaquinone 8 [cytosol] → CO2 [cytosol] + H+ [periplasm] + Menaquinol 8 [cytosol]. Formate Dehydrogenase (menaquinone-8) (periplasm) (EC 1.2.2.1), encoded by (k141_17_20 and k141_17_21 and k141_17_22) or (k141_57_25 and k141_57_26 and k141_57_27).
- Dimethyl sulfoxide [periplasm] + Menaquinol 8 [cytosol] → Dimethyl sulfide [periplasm] + H2O [periplasm] + Menaquinone 8 [cytosol]. Dimethyl sulfoxide reductase (Menaquinol 8) (periplasm), encoded by k141_29_96 or k141_88_30 or (k141_29_95 and k141_29_96) or (k141_88_29 and k141_88_30) or (k141_88_29 and k141_88_30 and k141_88_31) or (k141_29_380 and k141_29_382 and k141_29_383 and k141_88_30).
- Glycerol 3-phosphate + Menaquinone 8 → Dihydroxyacetone phosphate + Menaquinol 8 in the cytosol. Glycerol-3-phosphate dehydrogenase (menaquinone-8), encoded by k141_22_113 or (k141_59_6 and k141_59_7) or (k141_59_6 and k141_59_7 and k141_59_8).
- 2 H+ [cytosol] + Menaquinol 8 [cytosol] + Nitrate [cytosol] → H2O [cytosol] + 2 H+ [extracellular space] + Menaquinone 8 [cytosol] + Nitrite [cytosol]. Nitrate reductase (Menaquinol-8), encoded by k141_17_29 and k141_17_30 and k141_17_32 and k141_97_62.
- Hydrogen [cytosol] + 2 H+ [cytosol] + Menaquinone 8 [cytosol] → 2 H+ [periplasm] + Menaquinol 8 [cytosol]. Hydrogenase (menaquinone8: 2 protons) (periplasm), encoded by (k141_13_43 and k141_13_44) or (k141_71_124 and k141_71_127) or (k141_13_42 and k141_13_43 and k141_13_44) or (k141_71_124 and k141_71_125 and k141_71_126 and k141_71_127).
- 2 H+ [cytosol] + Menaquinol 8 [cytosol] + Nitrate [cytosol] → H2O [cytosol] + 2 H+ [periplasm] + Menaquinone 8 [cytosol] + Nitrite [cytosol]. Nitrate reductase (Menaquinol-8) (periplasm), encoded by (k141_97_62 and k141_97_63) or (k141_97_62 and k141_97_63 and k141_97_65) or (k141_17_29 and k141_17_30 and k141_17_31 and k141_17_32) or (k141_97_62 and k141_97_63 and k141_97_64 and k141_97_65).
- L-Lactate + Menaquinone 8 → Menaquinol 8 + Pyruvate in the cytosol. L-Lactate dehydrogenase (menaquinone) (EC 1.1.2.3), encoded by k141_83_87 or (k141_85_24 and k141_85_25 and k141_85_26).
- Menaquinol 8 + 2 O2 → 2 H+ + Menaquinone 8 + 2 Superoxide anion in the cytosol. Quinol monooxygenase (menaquinol 8), encoded by k141_71_100.
- H+ + Menaquinone 8 + Nicotinamide adenine dinucleotide - reduced → Menaquinol 8 + Nicotinamide adenine dinucleotide in the cytosol. NADH dehydrogenase (menaquinone-8 & 0 protons), encoded by k141_13_20 or k141_62_43 or k141_79_222 or k141_81_83 or (k141_105_150 and k141_105_151 and k141_105_153 and k141_105_154 and k141_105_157 and k141_105_158 and k141_105_159 and k141_105_160 and k141_105_161 and k141_71_452) or (k141_105_149 and k141_105_150 and k141_105_151 and k141_105_152 and k141_105_153 and k141_105_154 and k141_105_155 and k141_105_156 and k141_105_157 and k141_105_158 and k141_105_159 and k141_105_160 and k141_105_161) or (k141_105_149 and k141_105_150 and k141_105_151 and k141_105_152 and k141_105_153 and k141_105_154 and k141_105_155 and k141_105_156 and k141_105_157 and k141_105_158 and k141_105_159 and k141_105_160 and k141_105_161 and k141_81_83).
- Menaquinol 8 [cytosol] + Tetrathionate [periplasm] → 2 H+ [periplasm] + Menaquinone 8 [cytosol] + 2 Thiosulfate [periplasm]. Tetrathionate Dehydrogenase menaquinone 8  periplasm, encoded by k141_52_93.
- 4 H+ [cytosol] + Menaquinone 8 [cytosol] + Nicotinamide adenine dinucleotide - reduced [cytosol] → 3 H+ [periplasm] + Menaquinol 8 [cytosol] + Nicotinamide adenine dinucleotide [cytosol]. NADH dehydrogenase (menaquinone-8 & 3 protons) (periplasm) (EC 1.6.5.3), encoded by (k141_105_149 and k141_105_150 and k141_105_151 and k141_105_152 and k141_105_153 and k141_105_155 and k141_105_156 and k141_105_157 and k141_105_158 and k141_105_159 and k141_105_160) or (k141_105_149 and k141_105_150 and k141_105_151 and k141_105_152 and k141_105_153 and k141_105_154 and k141_105_155 and k141_105_156 and k141_105_157 and k141_105_158 and k141_105_159 and k141_105_160 and k141_105_161).
- H+ [periplasm] + Menaquinol 8 [cytosol] + Trimethylamine N-oxide [periplasm] → H2O [periplasm] + Menaquinone 8 [cytosol] + Trimethylamine [periplasm]. Trimethylamine N-oxide reductase (menaquinol 8) (periplasm), encoded by k141_29_96 or (k141_13_27 and k141_13_28) or (k141_29_95 and k141_29_96).
- H+ + Menaquinone 8 + Nicotinamide adenine dinucleotide phosphate - reduced → Menaquinol 8 + Nicotinamide adenine dinucleotide phosphate in the cytosol. NADPH Quinone Reductase (Menaquinone-8), encoded by k141_13_20 or k141_71_101 or (k141_105_154 and k141_94_16).
- 2-Demethylmenaquinol 8 [cytosol] + 2 H+ [periplasm] + Thiosulfate [periplasm] → 2-Demethylmenaquinone 8 [cytosol] + Hydrogen sulfide [periplasm] + 2 H+ [cytosol] + Sulfite [periplasm]. Thiosulfate Dehydrogenase Demethylmenaquinol 8  periplasm, encoded by k141_29_299 and k141_29_300 and k141_88_29.
- 2-Demethylmenaquinone 8 + Glycerol 3-phosphate → 2-Demethylmenaquinol 8 + Dihydroxyacetone phosphate in the cytosol. Glycerol-3-phosphate dehydrogenase (demethylmenaquinone-8) (EC 1.1.99.5), encoded by (k141_59_6 and k141_59_7) or (k141_59_6 and k141_59_7 and k141_59_8).
- 2-Demethylmenaquinol 8 [cytosol] + Dimethyl sulfoxide [periplasm] → 2-Demethylmenaquinone 8 [cytosol] + Dimethyl sulfide [periplasm] + H2O [periplasm]. Dimethyl sulfoxide reductase (Demethylmenaquinol 8) (periplasm), encoded by k141_29_96 or k141_88_30 or (k141_29_95 and k141_29_96) or (k141_88_29 and k141_88_30) or (k141_88_29 and k141_88_30 and k141_88_31).
- 2-Demethylmenaquinone 8 [cytosol] + Hydrogen [cytosol] + 2 H+ [cytosol] → 2-Demethylmenaquinol 8 [cytosol] + 2 H+ [periplasm]. Hydrogenase (Demethylmenaquinone-8: 2 protons) (periplasm) (EC 1.18.99.1), encoded by (k141_13_43 and k141_13_44) or (k141_71_124 and k141_71_127) or (k141_13_42 and k141_13_43 and k141_13_44) or (k141_71_124 and k141_71_125 and k141_71_126 and k141_71_127).
- 2-Demethylmenaquinol 8 [cytosol] + Tetrathionate [periplasm] → 2-Demethylmenaquinone 8 [cytosol] + 2 H+ [periplasm] + 2 Thiosulfate [periplasm]. Tetrathionate Dehydrogenase Demethylmenaquinol 8 periplasm, encoded by k141_52_93.
- 2-Demethylmenaquinone 8 [cytosol] + 4 H+ [cytosol] + Nicotinamide adenine dinucleotide - reduced [cytosol] → 2-Demethylmenaquinol 8 [cytosol] + 3 H+ [periplasm] + Nicotinamide adenine dinucleotide [cytosol]. NADH dehydrogenase (demethylmenaquinone-8 & 3 protons) (periplasm) (EC 1.6.5.3), encoded by (k141_105_149 and k141_105_150 and k141_105_151 and k141_105_152 and k141_105_153 and k141_105_155 and k141_105_156 and k141_105_157 and k141_105_158 and k141_105_159 and k141_105_160) or (k141_105_149 and k141_105_150 and k141_105_151 and k141_105_152 and k141_105_153 and k141_105_154 and k141_105_155 and k141_105_156 and k141_105_157 and k141_105_158 and k141_105_159 and k141_105_160 and k141_105_161).
- 2-Demethylmenaquinol 8 [cytosol] + H+ [periplasm] + Trimethylamine N-oxide [periplasm] → 2-Demethylmenaquinone 8 [cytosol] + H2O [periplasm] + Trimethylamine [periplasm]. Trimethylamine N-oxide reductase (demethylmenaquinol 8) (periplasm), encoded by k141_29_96 or (k141_13_27 and k141_13_28) or (k141_29_95 and k141_29_96).
- 2-Demethylmenaquinone 8 + H+ + Nicotinamide adenine dinucleotide - reduced → 2-Demethylmenaquinol 8 + Nicotinamide adenine dinucleotide in the cytosol. NADH dehydrogenase (demethylmenaquinone-8 & 0 protons), encoded by k141_13_20 or k141_62_43 or k141_79_222 or k141_81_83 or (k141_105_150 and k141_105_151 and k141_105_153 and k141_105_154 and k141_105_157 and k141_105_158 and k141_105_159 and k141_105_160 and k141_105_161 and k141_71_452) or (k141_105_149 and k141_105_150 and k141_105_151 and k141_105_152 and k141_105_153 and k141_105_154 and k141_105_155 and k141_105_156 and k141_105_157 and k141_105_158 and k141_105_159 and k141_105_160 and k141_105_161) or (k141_105_149 and k141_105_150 and k141_105_151 and k141_105_152 and k141_105_153 and k141_105_154 and k141_105_155 and k141_105_156 and k141_105_157 and k141_105_158 and k141_105_159 and k141_105_160 and k141_105_161 and k141_81_83).
- 2-Demethylmenaquinone 8 + H+ + Nicotinamide adenine dinucleotide phosphate - reduced → 2-Demethylmenaquinol 8 + Nicotinamide adenine dinucleotide phosphate in the cytosol. NADPH Quinone Reductase (2-Demethylmenaquinone-8), encoded by k141_71_101.
- 2 H+ [periplasm] + Ubiquinol-8 [cytosol] + Thiosulfate [periplasm] → Hydrogen sulfide [periplasm] + 2 H+ [cytosol] + Ubiquinone-8 [cytosol] + Sulfite [periplasm]. Thiosulfate Dehydrogenase ubiquinone 8  periplasm, encoded by k141_29_299 and k141_29_300 and k141_88_29.
- 2 H+ [extracellular space] + Nicotinamide adenine dinucleotide - reduced [cytosol] + Nicotinamide adenine dinucleotide phosphate [cytosol] → 2 H+ [cytosol] + Nicotinamide adenine dinucleotide [cytosol] + Nicotinamide adenine dinucleotide phosphate - reduced [cytosol]. NAD(P) transhydrogenase (EC 1.6.1.1), encoded by k141_57_96.
- 2 H+ [periplasm] + Nicotinamide adenine dinucleotide - reduced [cytosol] + Nicotinamide adenine dinucleotide phosphate [cytosol] → 2 H+ [cytosol] + Nicotinamide adenine dinucleotide [cytosol] + Nicotinamide adenine dinucleotide phosphate - reduced [cytosol]. NAD(P) transhydrogenase (periplasm) (EC 1.6.1.1), encoded by k141_57_96 or (k141_29_367 and k141_29_368).
- H+ + Nicotinamide adenine dinucleotide phosphate - reduced + Oxidized thioredoxin → Nicotinamide adenine dinucleotide phosphate + Reduced thioredoxin in the cytosol. Thioredoxin reductase (NADPH) (EC 1.6.4.5, 1.8.1.9), encoded by k141_106_47 or k141_14_42 or k141_19_17 or k141_22_32 or k141_88_23 or k141_95_6 or (k141_19_17 and k141_22_32) or (k141_19_17 and k141_88_23) or (k141_88_23 and k141_95_6).
- Ubiquinol-8 [cytosol] + Trithionate [extracellular space] → 4 H+ [cytosol] + Ubiquinone-8 [cytosol] + Sulfite [extracellular space] + Thiosulfate [extracellular space]. Trithionate Reductase, encoded by k141_52_93.
- L-Carnitine + Crotonobetainyl-CoA ⇌ L-Carnitinyl-CoA + Crotonobetaine in the cytosol. Crotonobetainyl-CoA: carnitine CoA transferase (EC 2.8.3.21), encoded by k141_79_214.
- L-Carnitinyl-CoA ⇌ Crotonobetainyl-CoA + H2O in the cytosol. Carnityl-CoA dehydratse (EC 4.2.1.149), encoded by k141_79_212.

Genes: k141_62_18, k141_62_19, k141_62_20, k141_62_21, k141_62_22, k141_62_23, k141_62_24, k141_62_25, k141_62_17, k141_79_12, k141_79_214, k141_79_212, k141_108_63, k141_108_64, k141_73_10, k141_88_22, k141_108_62, k141_108_65, k141_108_66, k141_13_38, k141_73_11, k141_13_37, k141_88_21, k141_73_9, k141_29_96, k141_88_30, k141_29_95, k141_88_29, k141_88_31, k141_29_380, k141_29_382, k141_29_383, k141_57_25, k141_57_26, k141_17_20, k141_17_21, k141_17_22, k141_57_27, k141_22_113, k141_59_6, k141_59_7, k141_59_8, k141_23_50, k141_79_296, k141_13_43, k141_13_44, k141_71_124, k141_71_127, k141_13_42, k141_71_125, k141_71_126, k141_71_447, k141_71_448, k141_71_449, k141_71_450, k141_71_451, k141_71_452, k141_94_36, k141_59_118, k141_71_149, k141_71_150, k141_71_151, k141_83_87, k141_85_24, k141_85_25, k141_85_26, k141_13_20, k141_62_43, k141_79_222, k141_81_83, k141_105_150, k141_105_151, k141_105_153, k141_105_154, k141_105_157, k141_105_158, k141_105_159, k141_105_160, k141_105_161, k141_105_149, k141_105_152, k141_105_155, k141_105_156, k141_52_115, k141_71_101, k141_94_16, k141_29_367, k141_57_96, k141_29_368, k141_97_62, k141_17_29, k141_17_30, k141_17_32, k141_17_31, k141_97_63, k141_97_64, k141_97_65, k141_22_168, k141_22_167, k141_23_12, k141_94_50, k141_71_100, k141_79_218, k141_73_28, k141_73_29, k141_73_30, k141_73_31, k141_52_93, k141_13_27, k141_13_28, k141_106_47, k141_14_42, k141_19_17, k141_22_32, k141_88_23, k141_95_6, k141_29_299, k141_29_300

Subsystem: Oxidative Phosphorylation